Purine synthesis in Blautia nov ERR2221260
Subsystem of AGORA2 Blautia nov ERR2221260, a genome-scale metabolic model of Blautia nov ERR2221260, version 2.01. It holds 11 reactions and 9 genes.

- N6-(1,2-Dicarboxyethyl)-AMP <-> AMP + Fumarate in the cytosol. adenylsuccinate lyase (EC 4.3.2.2), encoded by ERR2221260.contigs.RAST.CDS.1126.
- (S)-2-[5-Amino-1-(5-phospho-D-ribosyl)imidazole-4-carboxamido]succinate <-> 5-Amino-1-(5-Phospho-D-ribosyl)imidazole-4-carboxamide + Fumarate in the cytosol. adenylosuccinate lyase (EC 4.3.2.2), encoded by ERR2221260.contigs.RAST.CDS.1126.
- 10-Formyltetrahydrofolate + 5-Amino-1-(5-Phospho-D-ribosyl)imidazole-4-carboxamide <-> 5-Formamido-1-(5-phospho-D-ribosyl)imidazole-4-carboxamide + 5,6,7,8-Tetrahydrofolate in the cytosol. Phosphoribosylaminoimidazolecarboxamide Formyltransferase (EC 2.1.2.3), encoded by ERR2221260.contigs.RAST.CDS.2734 and ERR2221260.contigs.RAST.CDS.2734.
- H2O + IMP <-> 5-Formamido-1-(5-phospho-D-ribosyl)imidazole-4-carboxamide in the cytosol. IMP Cyclohydrolase (EC 2.1.2.3, 3.5.4.10), encoded by ERR2221260.contigs.RAST.CDS.2734 and ERR2221260.contigs.RAST.CDS.2734.
- L-glutamine + H2O + 5-Phospho-alpha-D-ribose 1-diphosphate -> L-glutamate + Diphosphate + 5-Phospho-beta-D-ribosylamine in the cytosol. Glutamine Phosphoribosyldiphosphate Amidotransferase (EC 2.4.2.14), encoded by ERR2221260.contigs.RAST.CDS.159.
- ATP + Glycine + 5-Phospho-beta-D-ribosylamine -> ADP + N1-(5-Phospho-D-ribosyl)glycinamide + H+ + phosphate in the cytosol. phosphoribosylglycinamide synthetase (EC 6.3.4.13), encoded by ERR2221260.contigs.RAST.CDS.1315.
- 10-Formyltetrahydrofolate + N1-(5-Phospho-D-ribosyl)glycinamide -> N2-Formyl-N1-(5-phospho-D-ribosyl)glycinamide + H+ + 5,6,7,8-Tetrahydrofolate in the cytosol. phosphoribosylglycinamide formyltransferase, irreversible (EC 2.1.2.2), encoded by ERR2221260.contigs.RAST.CDS.1314.
- ATP + N2-Formyl-N1-(5-phospho-D-ribosyl)glycinamide + L-glutamine + H2O -> ADP + 2-(Formamido)-N1-(5-phospho-D-ribosyl)acetamidine + L-glutamate + H+ + phosphate in the cytosol. Phosphoribosylformylglycinamidine Synthase (EC 6.3.5.3), encoded by ERR2221260.contigs.RAST.CDS.1818 and unknown gene and ERR2221260.contigs.RAST.CDS.1818.
- ATP + 2-(Formamido)-N1-(5-phospho-D-ribosyl)acetamidine -> ADP + 5-amino-1-(5-phospho-D-ribosyl)imidazole + 2 H+ + phosphate in the cytosol. phosphoribosylaminoimidazole synthase (EC 6.3.3.1), encoded by ERR2221260.contigs.RAST.CDS.1313.
- 5-amino-1-(5-phospho-D-ribosyl)imidazole + ATP + Bicarbonate -> 5-amino-1-(5-phospho-D-ribosyl)imidazole-4-carboxylate + ADP + H+ + phosphate in the cytosol. Phosphoribosylaminoimidazole carboxylase (EC 4.1.1.21), encoded by ERR2221260.contigs.RAST.CDS.1312 and unknown gene.
- 5-amino-1-(5-phospho-D-ribosyl)imidazole-4-carboxylate + L-aspartate + ATP -> (S)-2-[5-Amino-1-(5-phospho-D-ribosyl)imidazole-4-carboxamido]succinate + ADP + H+ + phosphate in the cytosol. phosphoribosylaminoimidazolesuccinocarboxamide synthase (EC 6.3.2.6), encoded by ERR2221260.contigs.RAST.CDS.2837.

Genes: ERR2221260.contigs.RAST.CDS.1126, ERR2221260.contigs.RAST.CDS.2734, ERR2221260.contigs.RAST.CDS.1312, ERR2221260.contigs.RAST.CDS.1314, ERR2221260.contigs.RAST.CDS.159, ERR2221260.contigs.RAST.CDS.1315, ERR2221260.contigs.RAST.CDS.1313, ERR2221260.contigs.RAST.CDS.2837, ERR2221260.contigs.RAST.CDS.1818